Propanoate metabolism in Homo sapiens
Subsystem of Generic genome-scale metabolic model of Homo sapiens (QuantitativeBiology/ai-hackathon-humangem), a genome-scale metabolic model of Homo sapiens. It holds 25 reactions and 31 genes.

1. 3-Hydroxypropionate Dehydrogenase (MAR00044), EC 1.1.1.59
   hydracrylate + NAD+ <-> 3-oxopropanoate + H+ + NADH  (cytosol)
   Evidence: PMID 4507604

2. Propanoate:CoA ligase (AMP-forming) (MAR00153), EC 6.2.1.17, 6.2.1.1, 3.1.2.2
   ATP + CoA + propanoate -> AMP + PPi + propanoyl-CoA  (cytosol)
   Genes: ACSS3 or ACSS2 or ACSS1
   Evidence: PMID 11013297, 11013297, 10843999, 11150295, 1924964, 2009071, 7341659

3. Propionyladenylate:CoA propionyltransferase (MAR04331), EC 6.2.1.17, 6.2.1.1
   AMP + H+ + propanoyl-CoA <-> CoA + propinol adenylate  (cytosol)
   Genes: ACSS3 or ACSS2 or ACSS1
   Evidence: PMID 10843999, 1924964, 2009071, 2884217, 7341659

4. OAA to 2-methylcitrate conversion (MAR08078)
   H2O + OAA + propanoyl-CoA -> 2-methylcitrate + CoA + H+  (cytosol)

5. Propanoate:CoA ligase (AMP-forming) (MAR03797), EC 6.2.1.17
   ATP + CoA + propanoate -> AMP + PPi + propanoyl-CoA  (mitochondria)
   Genes: ACSS3 or ACSS2 or ACSS1
   Evidence: PMID 10843999, 11150295, 1924964, 2009071, 7341659

6. medium-chain acyl-CoA dehydrogenase (propanoyl-CoA) (MAR03212), EC 1.3.8.7, 1.3.8.8, 1.3.8.9
   FAD + propanoyl-CoA -> acrylyl-CoA + FADH2  (mitochondria)
   Genes: ACADS or ACADSB
   Evidence: PMID 10502673, 3597357, 4062874

7. Formation of 2-Methyl-3-Oxo-Valeryl Coa (MAR11486), EC 2.3.1.9
   2 propanoyl-CoA <-> CoA + 2-methyl-3-oxo-valeryl-CoA  (mitochondria)
   Genes: ACAT1

8. Formation of 2-Methyl-3-Oxo-Valerate (MAR11487)
   H2O + 2-methyl-3-oxo-valeryl-CoA -> CoA + H+ + 2-Methyl-3-Oxo-Valerate  (mitochondria)

9. malonyl-CoA carboxy-lyase (acetyl-CoA-forming) (MAR04105), EC 4.1.1.9
   H+ + malonyl-CoA -> acetyl-CoA + CO2  (cytosol)
   Genes: MLYCD
   Evidence: PMID 101148, 10455107, 15003260, 4180063, 4731972, 5578610, 9869665

10. malonyl-CoA carboxy-lyase (acetyl-CoA-forming) (MAR04106), EC 4.1.1.9
   H+ + malonyl-CoA -> acetyl-CoA + CO2  (mitochondria)
   Genes: MLYCD
   Evidence: PMID 101148, 10455107, 15003260, 4180063, 4731972, 5578610, 9869665

11. malonyl-CoA carboxy-lyase (acetyl-CoA-forming) (MAR04107), EC 4.1.1.9
   H+ + malonyl-CoA -> acetyl-CoA + CO2  (peroxisome)
   Genes: MLYCD
   Evidence: PMID 101148, 10455107, 15003260, 4180063, 4731972, 5578610, 9869665

12. ATP:propanoate adenylyltransferase (MAR04459), EC 6.2.1.1, 6.2.1.17
   ATP + H+ + propanoate -> PPi + propinol adenylate  (cytosol)
   Genes: ACSS3 or ACSS2 or ACSS1
   Evidence: PMID 10843999, 1924964, 2009071, 2884217, 7341659

13. ATP:propanoate adenylyltransferase (MAR04460), EC 6.2.1.1, 6.2.1.17
   ATP + H+ + propanoate -> PPi + propinol adenylate  (mitochondria)
   Genes: ACSS3 or ACSS2 or ACSS1
   Evidence: PMID 10843999, 1924964, 2009071, 2884217, 7341659

14. Acetoacetate carboxy-lyase (acetone-forming) (MAR04464)
   acetoacetate + H+ -> acetone + CO2  (mitochondria)
   Evidence: PMID 4076528, 4624981, 963888, 12726989
   Note: Acetoacetate decarboxylates non-enzymatically; no mammalian acetoacetate decarboxylase gene is known (PMID:12726989). A weak activity attributed to serum albumin was reported (PMID:4624981, PMID:963888).

15. 3-hydroxyisobutyryl-CoA hydrolase (3-hydroxypropionyl-CoA) (MAR04741), EC 3.1.2.4
   3-hydroxypropionyl-CoA + H2O -> CoA + H+ + hydracrylate  (mitochondria)
   Genes: HIBCH
   Evidence: PMID 10989434, 8188708, 8824301

16. 3-hydroxypropanoate:NAD+ oxidoreductase (MAR04497), EC 1.1.1.59
   hydracrylate + NAD+ -> 3-oxopropanoate + H+ + NADH  (mitochondria)
   Evidence: PMID 13672942

17. 3-Oxopropanoate:NAD+ oxidoreductase (decarboxylating, CoA-acetylating) (MAR04282), EC 1.2.1.18, 1.2.1.27
   3-oxopropanoate + CoA + NAD+ -> acetyl-CoA + CO2 + NADH  (mitochondria)
   Genes: ALDH6A1
   Evidence: PMID 10989432, 1527093, 2768248, 4285894

18. 3-oxopropionyl-CoA:NAD+ oxidoreductase (MAR09803)
   2 H+ + malonyl-CoA + NADPH <-> H2O + NADP+ + 3-oxopropionyl-CoA  (mitochondria)

19. 3-hydroxypropionyl-CoA:NADP+ oxidoreductase (MAR09804), EC 1.1.1.-
   3-hydroxypropionyl-CoA + NADP+ <-> H+ + NADPH + 3-oxopropionyl-CoA  (mitochondria)
   Genes: DHRS2 or HTATIP2 or MDH1B or RDH12 or CBR4 or CTBP1 or BDH2 or HSD11B1L or SDR9C7 or SDR42E2 or SDR42E1 or WWOX or ADH5 or AKR1B10 or HSD17B11 or AKR1C4 or HSD17B8 or AKR1B15 or RDH14

20. acetate-CoA ligase (adp-forming) (MAR11394), EC 6.2.1.13
   ATP + CoA + propanoate -> ADP + Pi + propanoyl-CoA  (cytosol)
   Genes: ACSS2
   Evidence: PMID 10843999

21. 2-Methylisocitrate Dehydratase (MAR11429), EC 4.2.1.99
   H2O + (Z)-But-2-Ene-1,2,3-Tricarboxylate <-> (2S,3R)-3-Hydroxybutane-1,2,3-Tricarboxylate  (cytosol)
   Evidence: PMID 7675781, 856801

22. Formation of 2-Methyl-3-Hydroxy-Valerate (MAR11489)
   H+ + NADH + 2-Methyl-3-Oxo-Valerate <-> NAD+ + 2-Methyl-3-Hydroxy-Valerate  (cytosol)

23. branched chain keto acid dehydrogenase E1 (2-oxobutyrate) (MAR03800), EC 1.2.4.4
   2-oxobutyrate + H+ + thiamin-PP -> CO2 + 2-(1-hydroxypropyl)thiamine diphosphate  (mitochondria)
   Genes: BCKDHA and BCKDHB
   Evidence: PMID 2649080, 283398, 3718468, 9381974

24. lipoamide to thiamin-PP conversion (MAR20177), EC 1.2.4.4
   lipoamide + 2-(1-hydroxypropyl)thiamine diphosphate -> thiamin-PP + S-propanoyldihydrolipoamide  (mitochondria)
   Genes: BCKDHA and BCKDHB and DBT
   Evidence: PMID 29752936

25. propanoyl-CoA:enzyme N6-(dihydrolipoyl)lysine S-propanoyltransferase (MAR20178), EC 1.2.4.4
   CoA + S-propanoyldihydrolipoamide -> dihydrolipoamide + propanoyl-CoA  (mitochondria)
   Genes: DBT
   Evidence: PMID 3718468

Genes: ACSS3, ACSS2, ACSS1, ACADS, ACADSB, BCKDHA, BCKDHB, MLYCD, ALDH6A1, HIBCH, DHRS2, HTATIP2, MDH1B, RDH12, CBR4, CTBP1, BDH2, HSD11B1L, SDR9C7, SDR42E2, SDR42E1, WWOX, ADH5, AKR1B10, HSD17B11, AKR1C4, HSD17B8, AKR1B15, RDH14, ACAT1, DBT